One subsystem of Path2Models BMID000000142750, a genome-scale metabolic model of Mycoplasma pneumoniae (strain ATCC 15531 / NBRC 14401 / NCTC 10119 / FH): 1 reaction and 1 gene.
The model assigns no subsystems; reactions are grouped by the KEGG pathway of their KEGG reaction, so a group may be only a fragment of its pathway. Arrows are two-way because the pipeline did not curate directions.

reaction | equation | compartment | EC | gene rule | PMID
2-Phospho-4-(cytidine 5'-diphospho)-2-C-methyl-D-erythritol CMP-lyase (cyclizing) | 4-CDP-2-C-methyl-D-erythritol 2-phosphate <=> 2-C-methyl-D-erythritol 2,4-cyclic diphosphate(2-) + CMP | intracellular | 4.6.1.12 | MPNE_0785 | -

Subsystem: Terpenoid backbone biosynthesis